SRR9274794.asm1 (Gibbons-Lab/2021_microbiome_course_data): genome-scale metabolic model of an organism or community that the file does not name
File SRR9274794.asm1.xml.gz in the GitHub repository Gibbons-Lab/2021_microbiome_course_data.
Description: This model was built with CarveMe version 1.5.1

The model has 2220 reactions, 1409 metabolites and 543 genes. Metabolites by compartment: cytosol 964, extracellular space 228, periplasm 217.
The model file names no subsystems; reactions are grouped by the subsystem or pathway that their identifiers have in BiGG, VMH, KEGG or MetaCyc, so a group may be only a fragment of its pathway.

Subsystems (reactions, genes):
- Exchange and demand reactions: 227, 0
- Transport, Inner Membrane: 204, 95
- Transport: 164, 106
- Alternate Carbon Metabolism: 109, 76
- Cofactor and Prosthetic Group Biosynthesis: 103, 71
- Glycerophospholipid metabolism: 95, 10
- Nucleotide Salvage Pathway: 83, 45
- Transport, Outer Membrane Porin: 77, 1
- PHAs Metabolism: 73, 1
- Fatty Acid Metabolism: 65, 12
- Cell Envelope Biosynthesis: 48, 23
- Transport, extracellular: 48, 30
- Reactions with no subsystem: 45, 28
- Inorganic Ion Transport and Metabolism: 45, 38
- Amino Acid Metabolism: 40, 24
- Membrane Lipid Metabolism: 34, 4
- Arginine and proline metabolism: 32, 20
- Purine and Pyrimidine Biosynthesis: 28, 32
- Methionine Metabolism: 28, 19
- Glycolysis / Gluconeogenesis: 23, 24
- Murein Recycling: 22, 9
- Tyrosine, Tryptophan, and Phenylalanine Metabolism: 21, 24
- Valine, leucine, and isoleucine metabolism: 20, 16
- Cofactor and Prosthetic Group Metabolism: 18, 16
- Transport, Outer Membrane: 17, 0
- Amino acids and related molecules: 17, 10
- Butanoate metabolism: 16, 9
- Threonine and Lysine Metabolism: 16, 20
- Nucleotide Metabolism: 15, 15
- Histidine metabolism: 15, 13
- Pentose phosphate pathway: 14, 12
- Cysteine Metabolism: 13, 13
- Citric Acid Cycle: 13, 16
- Oxidative Phosphorylation: 13, 18
- Starch and sucrose metabolism: 13, 11
- Folate Metabolism: 13, 13
- Purine metabolism: 12, 9
- ATP-driven transport: 12, 15
- Alternate Carbon and Nitrogen source, Amines and Polyamines Metabolism: 12, 1
- Pyruvate metabolism: 11, 15
- Glycine and Serine Metabolism: 10, 13
- Xenobiotic tolerance: 10, 1
- Carbohydrates and related molecules: 9, 5
- Glycine, serine and threonine metabolism: 8, 8
- Polyprenyl Metabolism: 8, 3
- Metabolite Repair: 8, 1
- Nucleotides and nucleic acids: 8, 3
- Alanine and Aspartate Metabolism: 7, 12
- Secondary transporters: 7, 4
- Fatty acid activation: 7, 6
- Lipid Metabolism: 7, 3
- Glutamate metabolism: 7, 12
- Fructose and mannose metabolism: 6, 4
- Nitrogen metabolism: 6, 3
- Valine, leucine and isoleucine degradation: 6, 4
- Iron uptake and metabolism: 6, 2
- Transport, ABC system: 5, 10
- Transport of unknown mechanism: 5, 0
- Redox Metabolism: 5, 4
- Pyrimidine metabolism: 5, 3
- Folate biosynthesis: 5, 3
- Carbohydrate Metabolism: 5, 2
- Murein Biosynthesis: 5, 4
- Thiamine metabolism: 4, 2
- Methylglyoxal Metabolism: 4, 8
- Transport, solvent extrusion: 4, 2
- Glyoxylate and dicarboxylate metabolism: 4, 4
- Glyoxylate Metabolism: 4, 3
- Sterol Biosynthesis: 4, 1
- Fatty acid synthesis: 4, 1
- Xylan Metabolism: 4, 2
- Vitamins and Cofactor Biosynthesis: 4, 1
- Anaplerotic Reactions: 4, 5
- Central Metabolism: 3, 3
- Alanine, aspartate and glutamate metabolism: 3, 2
- Lysine metabolism: 3, 4
- Amino acid metabolism: Valine, Leucine and Isoleucine biosynthesis: 3, 3
- Riboflavin metabolism: 3, 2
- Nucleotides: 3, 1
- Purine metabolism (De novo): 3, 4
- Tryptophan metabolism: 3, 5
- Nicotinate and nicotinamide metabolism: 3, 2
- Aromatic Compound degradation: 3, 1
- NAD Metabolism: 3, 2
- Fatty Acid Degradation: 3, 7
- Energy Production and Conversion: 3, 1
- Phosphate and sulfur: 3, 0
- PEP-dependent transporter: 3, 2
- Galactose metabolism: 3, 2
- Cell Wall/Membrane/Envelope Metabolism: 3, 2
- Ubiquinone and other terpenoid-quinone biosynthesis: 2, 0
- Pentose and glucuronate interconversions: 2, 2
- Selenoamino acid metabolism: 2, 2
- Lysine biosynthesis: 2, 2
- Stickland Reaction: 2, 2
- Glycerolipid metabolism: 2, 6
- Lysine degradation: 2, 0
- Other Amino Acid Metabolism: 2, 3
- Membrane bioenergetics: 2, 1
- One carbon pool by folate: 2, 1
- Alternate Carbon, Ascorbate and Aldarate Metabolism: 2, 1
- Cholesterol metabolism: 2, 2
- Glucan Metabolism: 2, 2
- Lipids: 2, 1
- Mannan Metabolism: 2, 0
- Terpenoid backbone biosynthesis: 2, 1
- Inositol phosphate metabolism: 2, 1
- Propanoate metabolism: 2, 2
- Sulfur metabolism: 2, 0
- Channel-type facilitator: 2, 2
- Biomass and maintenance functions: 2, 1
- TCA cycle: 2, 3
- Gluconeogenesis: 2, 1
- Vitamin B6 metabolism: 2, 1
- Phosphonate and phosphate metabolism: 2, 1
- Inorganic polyphosphates metabolism: 2, 1
- Aminosugar metabolism: 2, 2
- 1 2 Propanediol Catabolism: 1, 0
- Pantothenate and CoA biosynthesis: 1, 0
- Aromatic Compounds Degradation, B Ketoadipate pathway: 1, 0
- Benzoate degradation: 1, 0
- Urea cycle and metabolism of amino groups: 1, 1
- Aromatic Acid Breakdown: 1, 1
- PHB byosynthesis: 1, 1
- Aminosugars metabolism: 1, 1
- Alternate Carbon, Butanediol Metabolism: 1, 1
- Pyruvate Met: 1, 1
- aminophosphonate metabolism: 1, 0
- Coenzymes and prosthetic groups: 1, 1
- Amino acid metabolism: Cysteine and Methionine metabolism: 1, 1
- IMP Biosynthesis: 1, 2
- Phenylalanine, tyrosine and tryptophan biosynthesis: 1, 2
- beta-Alanine metabolism: 1, 1
- Cofactor and Prosthetic Group Biosynthesis, Pantothenate and CoA Biosynthesis: 1, 1
- Cell Envelope Biosynthesis, Cellulose Metabolism: 1, 1
- Other function: 1, 1
- Carbon metabolism: 1, 0
- Alternate Carbon and Nitrogen source, Ectoine Metabolism: 1, 1
- Alternate Carbon and Nitrogen source, D Amino acids Metabolism: 1, 0
- Pyrimidine catabolism: 1, 2
- Methionine Salvage: 1, 0
- Glutathione metabolism: 1, 1
- Hydrogen production: 1, 0
- Phenylacetyl-CoA pathway: 1, 1
- Sulfite metabolism: 1, 0
- Citrate cycle (TCA cycle): 1, 1
- Fatty acid elongation: 1, 1
- L-alpha-aminoadipic acid (L-AAA) biosynthesis: 1, 0
- Laminarine Metabolism: 1, 2
- Alternate Carbon: 1, 1
- Other: 1, 0
- Nitrite metabolism: 1, 1
- ORN transport: 1, 1
- Phenylalanine metabolism: 1, 0
- Aromatic Compounds Degradation, Phenylacetyl CoA Catabolom: 1, 0
- Pyruvate metabolism/TCA Reactions: 1, 1
- Calvin cycle/Pentose phosphate pathway: 1, 1
- Translation: 1, 2
- Raffinose Metabolism: 1, 1
- Alternate Carbon source: 1, 1
- Oxidoreduction of electron transfer metabolites: 1, 1
- Thiamin Biosynthesis: 1, 1
- Peptidoglycan Metabolism: 1, 1

Biomass reaction Biomass reaction: 0.000223 10-Formyltetrahydrofolate + 0.513689 L-Alanine + 0.000223 S-Adenosyl-L-methionine + 0.295792 L-Arginine + 0.241055 L-Asparagine + 0.241055 L-Aspartate + 54.1248 ATP + 0.005205 Calcium + 0.005205 Chloride + 0.000576 Coenzyme A + 0.0001 Co2+ + 0.133508 CTP + 0.000709 Copper + 0.09158 L-Cysteine + 0.026166 DATP + 0.027017 DCTP + 0.027017 DGTP + 0.026166 DTTP + 0.000223 Flavin adenine dinucleotide oxidized + 0.006715 Fe2+ + 0.007808 Iron (Fe3+) + 0.26316 L-Glutamine + 0.26316 L-Glutamate + 0.612638 Glycine + 0.215096 GTP + 48.6015 H2O + 0.094738 L-Histidine + 0.290529 L-Isoleucine + 0.195193 Potassium + 0.450531 L-Leucine + 0.343161 L-Lysine + 0.153686 L-Methionine + 0.008675 Magnesium + 0.000223 5,10-Methylenetetrahydrofolate + 0.000691 Manganese + 0.0001 Menaquinol 8 + 0.001831 Nicotinamide adenine dinucleotide + 0.000447 Nicotinamide adenine dinucleotide phosphate + 0.185265 L-Phenylalanine + 0.221055 L-Proline + 0.000223 Pyridoxal 5'-phosphate + 0.000223 Riboflavin C17H20N4O6 + 0.215792 L-Serine + 0.004338 Sulfate + 0.000223 5,6,7,8-Tetrahydrofolate + 0.000223 Thiamine diphosphate + 0.253687 L-Threonine + 0.056843 L-Tryptophan + 0.137896 L-Tyrosine + 0.1 Undecaprenyl-diphospho-N-acetylmuramoyl-(N-acetylglucosamine)-L-ala-D-glu-meso-2,6-diaminopimeloyl-D-ala-D-ala + 0.144104 UTP + 0.423162 L-Valine + 0.000341 Zinc => 53.95 ADP + 53.95 H+ + 53.9457 Phosphate + 0.773903 Diphosphate